superpathway of chorismate metabolism in Bacteroidales bacterium UBA3290
Subsystem of 1950478.0 (lanl/friendlyNets), a genome-scale metabolic model of Bacteroidales bacterium UBA3290. It holds 4 reactions and 2 genes.
The model file names no subsystems; reactions are grouped by the subsystem or pathway that their identifiers have in BiGG, VMH, KEGG or MetaCyc, so a group may be only a fragment of its pathway.

reaction | equation | compartment | EC | gene rule | PMID
rxn08333_c0: 1,4-dihydroxy-2-naphthoate octaprenyltransferase | 1-4-Dihydroxy-2-naphthoate + Farnesylfarnesylgeraniol → 2-Demethylmenaquinol 8 + CO2 + PPi | cytosol | 2.5.1.74 | MDA3821459.1 | -
rxn08130_c0: S-adenosylmethione:2-demthylmenaquinole methyltransferase (menaquinone 8) | S-Adenosyl-L-methionine + 2-Demethylmenaquinol 8 → S-Adenosyl-homocysteine + H+ + Menaquinol 8 | cytosol | 2.1.1.163 | - | -
rxn00299_c0: GTP 7,8-8,9-dihydrolase | H2O + GTP → Formate + H+ + 7,8-Dihydroneopterin 3'-triphosphate | cytosol | 3.5.4.16 | MDA3822970.1 | -
rxn40674_c0: 5-demethylubiquinone-8 methyltransferase | S-Adenosyl-L-methionine + 2-Octaprenyl-3-methyl-5-hydroxy-6-methoxy-1,4-benzoquinone → S-Adenosyl-homocysteine + H+ + Ubiquinol-8 | cytosol | 2.1.1.64 | - | -